Nogales2008 - Genome-scale metabolic network of Pseudomonas putida (iJN746) (ankueken/concordant_complexes): Transport, Outer Membrane Porin
Organism: Pseudomonas putida KT2440
61 reactions and 9 genes.
The model file names no subsystems; reactions are grouped by the subsystem or pathway that their identifiers have in BiGG, VMH, KEGG or MetaCyc, so a group may be only a fragment of its pathway.

1. 4-aminobutyrate transport via diffusion (extracellular to periplasm)
   4-Aminobutanoate [extraorganism] ⇌ 4-Aminobutanoate [periplasm]

2. cis-aconitate transport, external
   cis-Aconitate [extraorganism] ⇌ cis-Aconitate [periplasm]
   Genes: PP_1419

3. Acetate transport via diffusion (extracellular to periplasm)
   Acetate [extraorganism] ⇌ Acetate [periplasm]

4. alpha-ketoglutarate transport via diffusion (extracellular to periplasm)
   2-Oxoglutarate [extraorganism] ⇌ 2-Oxoglutarate [periplasm]

5. L-alanine transport via diffusion (extracellular to periplasm)
   L-Alanine [extraorganism] ⇌ L-Alanine [periplasm]

6. L-arginine transport via diffusion (extracellular to periplasm)
   L-Arginine [extraorganism] ⇌ L-Arginine [periplasm]
   Genes: PP_1206

7. L-aspartate transport via diffusion (extracellular to periplasm)
   L-Aspartate [extraorganism] ⇌ L-Aspartate [periplasm]

8. choline transport via diffusion (extracellular to periplasm)
   Choline [extraorganism] ⇌ Choline [periplasm]

9. citrate transport via diffusion (extracellular to periplasm)
   Citrate [extraorganism] ⇌ Citrate [periplasm]
   Genes: PP_1419

10. CO2 transport via diffusion (extracellular to periplasm)
   CO2 [extraorganism] ⇌ CO2 [periplasm]

11. cobalt (Co+2) transport via diffusion (extracellular to periplasm)
   Co2+ [extraorganism] ⇌ Co2+ [periplasm]

12. L-carnitine transport via diffusion (extracellular to periplasm)
   L-Carnitine [extraorganism] ⇌ L-Carnitine [periplasm]

13. L-cysteine transport via diffusion (extracellular to periplasm)
   L-Cysteine [extraorganism] ⇌ L-Cysteine [periplasm]

14. Decanoate transport via diffusion (extracellular to periplasm)
   Decanoate (n-C10:0) [extraorganism] ⇌ Decanoate (n-C10:0) [periplasm]

15. D-lactate transport via diffusion (extracellular to periplasm)
   D-Lactate [extraorganism] ⇌ D-Lactate [periplasm]

16. ethanesulfonate transport via diffusion (extracellular to periplasm)
   ethanesulfonate [extraorganism] ⇌ ethanesulfonate [periplasm]
   Genes: PP_0234

17. Fumarate transport via diffusion (extracellular to periplasm)
   Fumarate [extraorganism] ⇌ Fumarate [periplasm]

18. D-gluconate transport via diffusion (extracellular to periplasm)
   D-Gluconate [extraorganism] ⇌ D-Gluconate [periplasm]

19. glucose transport via diffusion (extracellular to periplasm)
   D-Glucose [extraorganism] ⇌ D-Glucose [periplasm]
   Genes: PP_1019 or PP_1445

20. L-glutamate transport via diffusion (extracellular to periplasm)
   L-Glutamate [extraorganism] ⇌ L-Glutamate [periplasm]
   Genes: PP_0883

21. Glyceraldehyde transport via diffusion (extracellular to periplasm)
   D-Glyceraldehyde [extraorganism] ⇌ D-Glyceraldehyde [periplasm]

22. Glycine betaine transport via diffusion (extracellular to periplasm)
   Glycine betaine [extraorganism] ⇌ Glycine betaine [periplasm]

23. glycolate transport via diffusion (extracellular to periplasm)
   Glycolate [extraorganism] ⇌ Glycolate [periplasm]

24. glycerol transport via diffusion (extracellular to periplasm)
   Glycerol [extraorganism] ⇌ Glycerol [periplasm]
   Genes: PP_1019 or PP_1445

25. Glycine transport via diffusion (extracellular to periplasm)
   Glycine [extraorganism] ⇌ Glycine [periplasm]
   Genes: PP_0883

26. H2O transport via diffusion (extracellular to periplasm)
   H2O [extraorganism] ⇌ H2O [periplasm]

27. hydrogen transport via diffusion (extracellular to periplasm)
   H2 [extraorganism] ⇌ H2 [periplasm]

28. L-histidine transport via diffusion (extracellular to periplasm)
   L-Histidine [extraorganism] ⇌ L-Histidine [periplasm]
   Genes: PP_0799

29. Hexanoate transport via diffusion (extracellular to periplasm)
   Hexanoate (n-C6:0) [extraorganism] ⇌ Hexanoate (n-C6:0) [periplasm]

30. proton transport via diffusion (extracellular to periplasm)
   H+ [extraorganism] ⇌ H+ [periplasm]

31. isocitrate transport, external
   Isocitrate [extraorganism] ⇌ Isocitrate [periplasm]
   Genes: PP_1419

32. L-isoleucine transport via diffusion (extracellular to periplasm)
   L-Isoleucine [extraorganism] ⇌ L-Isoleucine [periplasm]

33. isethionate transport via diffusion (extracellular to periplasm)
   Isethionic acid [extraorganism] ⇌ Isethionic acid [periplasm]
   Genes: PP_0234

34. L-leucine transport via diffusion (extracellular to periplasm)
   L-Leucine [extraorganism] ⇌ L-Leucine [periplasm]

35. L-lysine transport via diffusion (extracellular to periplasm)
   L-Lysine [extraorganism] ⇌ L-Lysine [periplasm]
   Genes: PP_1206

36. L-lactate transport via diffusion (extracellular to periplasm)
   L-Lactate [extraorganism] ⇌ L-Lactate [periplasm]

37. Malate transport via diffusion (extracellular to periplasm)
   L-Malate [extraorganism] ⇌ L-Malate [periplasm]

38. L-methionine transport via diffusion (extracellular to periplasm)
   L-Methionine [extraorganism] ⇌ L-Methionine [periplasm]

39. methanesulfonate transport via diffusion (extracellular to periplasm)
   methanesulfonate [extraorganism] ⇌ methanesulfonate [periplasm]
   Genes: PP_0234

40. Nicotinic acid transport via diffusion (extracellular to periplasm)
   Nicotinate [extraorganism] ⇌ Nicotinate [periplasm]

41. sodium transport via diffusion (extracellular to periplasm)
   Sodium [extraorganism] ⇌ Sodium [periplasm]

42. ammonia transport via diffusion (extracellular to periplasm)
   Ammonium [extraorganism] ⇌ Ammonium [periplasm]

43. nickel transport via diffusion (extracellular to periplasm)
   nickel [extraorganism] ⇌ nickel [periplasm]

44. nitrite transport via diffusion (extracellular to periplasm)
   Nitrite [extraorganism] ⇌ Nitrite [periplasm]

45. oxygen transport via diffusion (extracellular to periplasm)
   O2 [extraorganism] ⇌ O2 [periplasm]

46. Octanoate transport via diffusion (extracellular to periplasm)
   octanoate (n-C8:0) [extraorganism] ⇌ octanoate (n-C8:0) [periplasm]

47. ornithine transport via diffusion (extracellular to periplasm)
   Ornithine [extraorganism] ⇌ Ornithine [periplasm]

48. L-phenylalanine transport via diffusion (extracellular to periplasm)
   L-Phenylalanine [extraorganism] ⇌ L-Phenylalanine [periplasm]

49. phosphate transport via diffusion (extracellular to periplasm)
   Phosphate [extraorganism] ⇌ Phosphate [periplasm]

50. L-proline transport via diffusion (extracellular to periplasm)
   L-Proline [extraorganism] ⇌ L-Proline [periplasm]
   Genes: PP_5250

51. putrescine transport via diffusion (extracellular to periplasm)
   Putrescine [extraorganism] ⇌ Putrescine [periplasm]

52. ribose transport via diffusion (extracellular to periplasm)
   D-Ribose [extraorganism] ⇌ D-Ribose [periplasm]

53. L-serine transport via diffusion (extracellular to periplasm)
   L-Serine [extraorganism] ⇌ L-Serine [periplasm]

54. sulfate transport via diffusion (extracellular to periplasm)
   Sulfate [extraorganism] ⇌ Sulfate [periplasm]

55. spermidine transport via diffusion (extracellular to periplasm)
   Spermidine [extraorganism] ⇌ Spermidine [periplasm]

56. succinate transport via diffusion (extracellular to periplasm)
   Succinate [extraorganism] ⇌ Succinate [periplasm]

57. taurine transport via diffusion (extracellular to periplasm)
   Taurine [extraorganism] ⇌ Taurine [periplasm]
   Genes: PP_0234

58. L-threonine transport via diffusion (extracellular to periplasm)
   L-Threonine [extraorganism] ⇌ L-Threonine [periplasm]

59. thiosulfate transport via diffusion (extracellular to periplasm)
   Thiosulfate [extraorganism] ⇌ Thiosulfate [periplasm]

60. L-tyrosine transport via diffusion (extracellular to periplasm)
   L-Tyrosine [extraorganism] ⇌ L-Tyrosine [periplasm]
   Genes: PP_3630

61. L-valine transport via diffusion (extracellular to periplasm)
   L-Valine [extraorganism] ⇌ L-Valine [periplasm]

Genes: PP_1419, PP_1206, PP_0234, PP_1019, PP_1445, PP_0883, PP_0799, PP_5250, PP_3630